Biosynthesis of cofactors - Tunturiibacter empetritectus
KEGG pathway temp01240
Organism: Tunturiibacter empetritectus (Prokaryotes > Bacteria > Acidobacteriota > Tunturiibacter)
The steps and any description are KEGG's general ones. This genome's genes are matched to them by orthology.
Only part of this genome's gene assignments is listed here.
Class: Pathway map

Cobalamin biosynthesis, cobyrinate a,c-diamide => cobalamin (module M00122, complete in this genome)
Step 1: Cob(II)yrinate a,c diamide => Adenosyl cobyrinate a,c diamide. Reaction R12184.
Step 2: Adenosyl cobyrinate a,c diamide => Adenosyl cobyrinate hexaamide. Reaction R05225.
Step 3: Adenosyl cobyrinate hexaamide => Adenosyl cobinamide. ATP + Adenosyl cobyrinate hexaamide + (R)-1-Aminopropan-2-ol <=> ADP + Orthophosphate + Adenosyl cobinamide (R07302, EC 6.3.1.10). Catalysed by adenosylcobinamide-phosphate synthase: cbiB (RBB75_04670).
Step 4: Adenosyl cobinamide => Adenosyl cobinamide phosphate. Adenosyl cobinamide + ATP <=> Adenosyl cobinamide phosphate + ADP (R05221, EC 2.7.1.156). Catalysed by adenosylcobinamide kinase / adenosylcobinamide-phosphate guanylyltransferase: cobU (RBB75_04625). Alternatively: Adenosyl cobinamide + GTP <=> Adenosyl cobinamide phosphate + GDP (R06558, EC 2.7.1.156). Catalysed by adenosylcobinamide kinase / adenosylcobinamide-phosphate guanylyltransferase: cobU.
* Alternative to steps 3-4: Adenosyl cobyrinate hexaamide => Adenosyl cobinamide phosphate. Adenosyl cobyrinate hexaamide + D-1-Aminopropan-2-ol O-phosphate + ATP <=> Adenosyl cobinamide phosphate + ADP + Orthophosphate (R06529, EC 6.3.1.10). Catalysed by adenosylcobinamide-phosphate synthase: cbiB.
Step 5: Adenosyl cobinamide phosphate => Adenosine-GDP-cobinamide. Adenosyl cobinamide phosphate + GTP <=> Adenosine-GDP-cobinamide + Diphosphate (R05222, EC 2.7.7.62). Catalysed by adenosylcobinamide kinase / adenosylcobinamide-phosphate guanylyltransferase: cobU.
Step 6: New starting compound: Dimethylbenzimidazole => N1-(5-Phospho-alpha-D-ribosyl)-5,6-dimethylbenzimidazole. Nicotinate D-ribonucleotide + Dimethylbenzimidazole <=> Nicotinate + N1-(5-Phospho-alpha-D-ribosyl)-5,6-dimethylbenzimidazole + H+ (R04148, EC 2.4.2.21). Catalysed by nicotinate-nucleotide--dimethylbenzimidazole phosphoribosyltransferase: cobT (RBB75_04635).
Step 7: N1-(5-Phospho-alpha-D-ribosyl)-5,6-dimethylbenzimidazole => alpha-Ribazole. N1-(5-Phospho-alpha-D-ribosyl)-5,6-dimethylbenzimidazole + H2O <=> alpha-Ribazole + Orthophosphate (R04594, EC 3.1.3.73). Catalysed by ribonuclease H / adenosylcobalamin/alpha-ribazole phosphatase: RBB75_05505.
Step 8: Adenosine-GDP-cobinamide + alpha-Ribazole => Cobamide coenzyme. Cobamide coenzyme + GMP <=> Adenosine-GDP-cobinamide + alpha-Ribazole (R05223, EC 2.7.8.26). Catalysed by adenosylcobinamide-GDP ribazoletransferase: cobS (RBB75_04640).

Siroheme biosynthesis, glutamyl-tRNA => siroheme (module M00846, complete in this genome)
Step 1: L-Glutamyl-tRNA(Glu) => (S)-4-Amino-5-oxopentanoate. L-Glutamyl-tRNA(Glu) + NADPH + H+ <=> (S)-4-Amino-5-oxopentanoate + tRNA(Glu) + NADP+ (R04109, EC 1.2.1.70). Catalysed by glutamyl-tRNA reductase: hemA (RBB75_18930).
Step 2: (S)-4-Amino-5-oxopentanoate => 5-Aminolevulinate. 5-Aminolevulinate <=> (S)-4-Amino-5-oxopentanoate (R02272, EC 5.4.3.8). Catalysed by glutamate-1-semialdehyde 2,1-aminomutase: hemL (RBB75_05385).
Step 3: 5-Aminolevulinate => Porphobilinogen. 2 5-Aminolevulinate <=> Porphobilinogen + 2 H2O (R00036, EC 4.2.1.24). Catalysed by porphobilinogen synthase: hemB (RBB75_07565).
Step 4: Porphobilinogen => Hydroxymethylbilane. 4 Porphobilinogen + H2O <=> Hydroxymethylbilane + 4 Ammonia (R00084, EC 2.5.1.61). Catalysed by hydroxymethylbilane synthase: hemC (RBB75_18850).
Step 5: Hydroxymethylbilane => Uroporphyrinogen III. Hydroxymethylbilane <=> Uroporphyrinogen III + H2O (R03165, EC 4.2.1.75). Catalysed by uroporphyrinogen III methyltransferase / synthase: RBB75_18830.
Step 6: Uroporphyrinogen III => Precorrin 2. 2 S-Adenosyl-L-methionine + Uroporphyrinogen III <=> 2 S-Adenosyl-L-homocysteine + Precorrin 2 (R03194, EC 2.1.1.107). Catalysed by uroporphyrin-III C-methyltransferase / precorrin-2 dehydrogenase / sirohydrochlorin ferrochelatase: cobA (RBB75_19900); uroporphyrinogen III methyltransferase / synthase: RBB75_18830.
Step 7: Precorrin 2 => Sirohydrochlorin. Precorrin 2 + NAD+ <=> Sirohydrochlorin + NADH + H+ (R03947, EC 1.3.1.76). Catalysed by uroporphyrin-III C-methyltransferase / precorrin-2 dehydrogenase / sirohydrochlorin ferrochelatase: cobA.
Step 8: Sirohydrochlorin => Siroheme. Siroheme + 2 H+ <=> Fe2+ + Sirohydrochlorin (R02864, EC 4.99.1.4). Catalysed by uroporphyrin-III C-methyltransferase / precorrin-2 dehydrogenase / sirohydrochlorin ferrochelatase: cobA.

Lipoic acid biosynthesis, plants and bacteria, octanoyl-ACP => dihydrolipoyl-E2/H (module M00881, complete in this genome)
Step 1: Octanoyl-[acp] => [Lipoyl-carrier protein E2]-N6-octanoyl-L-lysine. Octanoyl-[acp] + Lipoyl-carrier protein E2 <=> [Lipoyl-carrier protein E2]-N6-octanoyl-L-lysine + Acyl-carrier protein (R12427, EC 2.3.1.181). Catalysed by lipoyl(octanoyl) transferase: lipB (RBB75_07545).
Step 2: [Lipoyl-carrier protein E2]-N6-octanoyl-L-lysine => Enzyme N6-(dihydrolipoyl)lysine. [Lipoyl-carrier protein E2]-N6-octanoyl-L-lysine + [Fe-S] cluster scaffold protein carrying a [4Fe-4S]2+ cluster + 2 S-Adenosyl-L-methionine + 2 Reduced [2Fe-2S] ferredoxin + 8 H+ <=> Enzyme N6-(dihydrolipoyl)lysine + [Fe-S] cluster scaffold protein + 2 Hydrogen sulfide + 4 Fe2+ + 2 L-Methionine + 2 5'-Deoxyadenosine + 2 Oxidized [2Fe-2S] ferredoxin (R12423, EC 2.8.1.8). Catalysed by lipoyl synthase: lipA (RBB75_08785).
Step 3: From the substrate of step 1: Octanoyl-[acp] => [Glycine cleavage system H]-N6-octanoyl-L-lysine. Octanoyl-[acp] + Glycine cleavage system H <=> [Glycine cleavage system H]-N6-octanoyl-L-lysine + Acyl-carrier protein (R12428, EC 2.3.1.181). Catalysed by lipoyl(octanoyl) transferase: lipB.
Step 4: [Glycine cleavage system H]-N6-octanoyl-L-lysine => Dihydrolipoylprotein. [Glycine cleavage system H]-N6-octanoyl-L-lysine + [Fe-S] cluster scaffold protein carrying a [4Fe-4S]2+ cluster + 2 S-Adenosyl-L-methionine + 2 Reduced [2Fe-2S] ferredoxin + 8 H+ <=> Dihydrolipoylprotein + [Fe-S] cluster scaffold protein + 2 Hydrogen sulfide + 4 Fe2+ + 2 L-Methionine + 2 5'-Deoxyadenosine + 2 Oxidized [2Fe-2S] ferredoxin (R12424, EC 2.8.1.8). Catalysed by lipoyl synthase: lipA.

Adenine ribonucleotide biosynthesis, IMP => ADP,ATP (module M00049, complete in this genome)
Step 1: IMP => N6-(1,2-Dicarboxyethyl)-AMP. Reaction R01135.
Step 2: N6-(1,2-Dicarboxyethyl)-AMP => AMP. N6-(1,2-Dicarboxyethyl)-AMP <=> Fumarate + AMP (R01083, EC 4.3.2.2). Catalysed by adenylosuccinate lyase: purB (RBB75_15020).
Step 3: AMP => ADP. ATP + AMP <=> 2 ADP (R00127, EC 2.7.4.3). Catalysed by adenylate kinase: RBB75_12290.
Step 4: ADP => ATP. ATP + NDP <=> ADP + Nucleoside triphosphate (R00331, EC 2.7.4.6). Catalysed by nucleoside-diphosphate kinase: ndk (RBB75_12005).

Heme biosynthesis, plants and bacteria, glutamate => heme (module M00121, partly present)
Step 1: L-Glutamate => L-Glutamyl-tRNA(Glu). tRNA(Glu) + L-Glutamate + ATP <=> L-Glutamyl-tRNA(Glu) + Diphosphate + AMP (R05578, EC 6.1.1.17). Catalysed by glutamyl-tRNA synthetase: gltX (RBB75_16505).
Step 2: L-Glutamyl-tRNA(Glu) => (S)-4-Amino-5-oxopentanoate. Reaction R04109 (hemA), as in step 1 of module M00846.
Step 3: (S)-4-Amino-5-oxopentanoate => 5-Aminolevulinate. Reaction R02272 (hemL), as in step 2 of module M00846.
Step 4: 5-Aminolevulinate => Porphobilinogen. Reaction R00036 (hemB), as in step 3 of module M00846.
Step 5: Porphobilinogen => Hydroxymethylbilane. Reaction R00084 (hemC), as in step 4 of module M00846.
Step 6: Hydroxymethylbilane => Uroporphyrinogen III. Reaction R03165 (RBB75_18830), as in step 5 of module M00846.
Step 7: Uroporphyrinogen III => Coproporphyrinogen III. Uroporphyrinogen III <=> Coproporphyrinogen III + 4 CO2 (R03197, EC 4.1.1.37). Catalysed by uroporphyrinogen decarboxylase: hemE (RBB75_04610).
Step 8: Coproporphyrinogen III => Protoporphyrinogen IX. Reaction R03220 or R06895.
Step 9: Protoporphyrinogen IX => Protoporphyrin. Protoporphyrinogen IX + 3 Oxygen <=> Protoporphyrin + 3 Hydrogen peroxide (R03222, EC 1.3.3.4). Catalysed by protoporphyrinogen/coproporphyrinogen III oxidase: hemG (RBB75_04620).
Step 10: Protoporphyrin => Heme. Reaction R00310.

Pimeloyl-ACP biosynthesis, BioC-BioH pathway, malonyl-ACP => pimeloyl-ACP (module M00572, partly present)
Step 1: Malonyl-[acyl-carrier protein] => Malonyl-[acp] methyl ester. Reaction R09543.
Step 2: Malonyl-[acp] methyl ester => 3-Ketoglutaryl-[acp] methyl ester. Malonyl-[acp] methyl ester + Malonyl-[acyl-carrier protein] <=> 3-Ketoglutaryl-[acp] methyl ester + CO2 + Acyl-carrier protein (R10115, EC 2.3.1.179). Catalysed by 3-oxoacyl-[acyl-carrier-protein] synthase II: fabF (RBB75_03900), fabF (RBB75_08715).
Step 3: 3-Ketoglutaryl-[acp] methyl ester => 3-Hydroxyglutaryl-[acp] methyl ester. 3-Ketoglutaryl-[acp] methyl ester + NADPH + H+ <=> 3-Hydroxyglutaryl-[acp] methyl ester + NADP+ (R10116, EC 1.1.1.100). Catalysed by 3-oxoacyl-[acyl-carrier protein] reductase: RBB75_09200.
Step 4: 3-Hydroxyglutaryl-[acp] methyl ester => Enoylglutaryl-[acp] methyl ester. 3-Hydroxyglutaryl-[acp] methyl ester <=> Enoylglutaryl-[acp] methyl ester + H2O (R10117, EC 4.2.1.59). Catalysed by 3-hydroxyacyl-[acyl-carrier-protein] dehydratase: fabZ (RBB75_09185).
Step 5: Enoylglutaryl-[acp] methyl ester => Glutaryl-[acp] methyl ester. Reaction R10118.
Step 6: Glutaryl-[acp] methyl ester => 3-Ketopimeloyl-[acp] methyl ester. Glutaryl-[acp] methyl ester + Malonyl-[acyl-carrier protein] <=> 3-Ketopimeloyl-[acp] methyl ester + CO2 + Acyl-carrier protein (R10119, EC 2.3.1.179). Catalysed by 3-oxoacyl-[acyl-carrier-protein] synthase II: fabF.
Step 7: 3-Ketopimeloyl-[acp] methyl ester => 3-Hydroxypimeloyl-[acp] methyl ester. 3-Ketopimeloyl-[acp] methyl ester + NADPH + H+ <=> 3-Hydroxypimeloyl-[acp] methyl ester + NADP+ (R10120, EC 1.1.1.100). Catalysed by 3-oxoacyl-[acyl-carrier protein] reductase: RBB75_09200.
Step 8: 3-Hydroxypimeloyl-[acp] methyl ester => Enoylpimeloyl-[acp] methyl ester. 3-Hydroxypimeloyl-[acp] methyl ester <=> Enoylpimeloyl-[acp] methyl ester + H2O (R10121, EC 4.2.1.59). Catalysed by 3-hydroxyacyl-[acyl-carrier-protein] dehydratase: fabZ.
Step 9: Enoylpimeloyl-[acp] methyl ester => Pimeloyl-[acyl-carrier protein] methyl ester. Reaction R10122.
Step 10: Pimeloyl-[acyl-carrier protein] methyl ester => Pimeloyl-[acyl-carrier protein]. Reaction R09725.

NAD biosynthesis, aspartate => quinolinate => NAD (module M00115, partly present)
Step 1: L-Aspartate => Iminoaspartate. L-Aspartate + Oxygen <=> Iminoaspartate + Hydrogen peroxide (R00481, EC 1.4.3.16). Catalysed by L-aspartate oxidase: nadB (RBB75_02250).
Step 2: Iminoaspartate => Quinolinate. Quinolinate + 2 H2O + Orthophosphate <=> Iminoaspartate + Glycerone phosphate (R04292, EC 2.5.1.72). Catalysed by quinolinate synthase: nadA (RBB75_02200).
Step 3: Quinolinate => Nicotinate D-ribonucleotide. Nicotinate D-ribonucleotide + Diphosphate + CO2 <=> Quinolinate + 5-Phospho-alpha-D-ribose 1-diphosphate (R03348, EC 2.4.2.19). Catalysed by nicotinate-nucleotide pyrophosphorylase (carboxylating): nadC (RBB75_10380).
Step 4: Nicotinate D-ribonucleotide => Deamino-NAD+. ATP + Nicotinate D-ribonucleotide <=> Diphosphate + Deamino-NAD+ (R03005, EC 2.7.7.18). Catalysed by nicotinate-nucleotide adenylyltransferase: nadD (RBB75_07270).
Step 5: Deamino-NAD+ => NAD+. Reaction R00189 or R00257.

Pyrimidine ribonucleotide biosynthesis, UMP => UDP/UTP,CDP/CTP (module M00052, partly present)
Step 1: UMP <=> UDP. ATP + UMP <=> ADP + UDP (R00158, EC 2.7.4.22). Catalysed by uridylate kinase: pyrH (RBB75_11165).
Step 2: UDP <=> UTP. ATP + UDP <=> ADP + UTP (R00156, EC 2.7.4.6). Catalysed by nucleoside-diphosphate kinase: ndk.
Step 3: UTP => CTP. Reaction R00571 or R00573.
Step 4: CTP <=> CDP. ATP + CDP <=> ADP + CTP (R00570, EC 2.7.4.6). Catalysed by nucleoside-diphosphate kinase: ndk.

Pantothenate biosynthesis, valine/L-aspartate => pantothenate (module M00119, partly present)
Step 1: L-Valine <=> 3-Methyl-2-oxobutanoic acid. L-Valine + 2-Oxoglutarate <=> 3-Methyl-2-oxobutanoic acid + L-Glutamate (R01214, EC 2.6.1.42). Catalysed by branched-chain amino acid aminotransferase: RBB75_03685.
Step 2: 3-Methyl-2-oxobutanoic acid => 2-Dehydropantoate. 5,10-Methylenetetrahydrofolate + 3-Methyl-2-oxobutanoic acid + H2O <=> Tetrahydrofolate + 2-Dehydropantoate (R01226, EC 2.1.2.11). Catalysed by 3-methyl-2-oxobutanoate hydroxymethyltransferase: panB (RBB75_07815).
Step 3: 2-Dehydropantoate => (R)-Pantoate. Reaction R02472.
Step 4: New starting compound: L-Aspartate => beta-Alanine. Reaction R00489.
Step 5: (R)-Pantoate + beta-Alanine => Pantothenate. ATP + (R)-Pantoate + beta-Alanine <=> AMP + Diphosphate + Pantothenate (R02473, EC 6.3.2.1). Catalysed by pantoate--beta-alanine ligase: panC (RBB75_07810).

Thiamine biosynthesis, archaea, AIR (+ NAD+) => TMP/TPP (module M00896, partly present)
Step 1: Glycine + NAD+ => ADP-5-ethyl-4-methylthiazole-2-carboxylate. Reaction R12026.
Step 2: ADP-5-ethyl-4-methylthiazole-2-carboxylate => 2-(2-Carboxy-4-methylthiazol-5-yl)ethyl phosphate. Reaction R10711.
Step 3: New starting compound: Aminoimidazole ribotide => 4-Amino-2-methyl-5-(phosphooxymethyl)pyrimidine. Aminoimidazole ribotide + S-Adenosyl-L-methionine <=> 4-Amino-2-methyl-5-(phosphooxymethyl)pyrimidine + 5'-Deoxyadenosine + L-Methionine + Formate + CO (R03472, EC 4.1.99.17). Catalysed by phosphomethylpyrimidine synthase: thiC (RBB75_14785).
Step 4: 4-Amino-2-methyl-5-(phosphooxymethyl)pyrimidine => 4-Amino-5-hydroxymethyl-2-methylpyrimidine diphosphate. ATP + 4-Amino-2-methyl-5-(phosphooxymethyl)pyrimidine <=> ADP + 4-Amino-5-hydroxymethyl-2-methylpyrimidine diphosphate (R04509, EC 2.7.4.7). Catalysed by hydroxymethylpyrimidine/phosphomethylpyrimidine kinase: thiD (RBB75_17795).
Step 5: 4-Amino-5-hydroxymethyl-2-methylpyrimidine diphosphate + 2-(2-Carboxy-4-methylthiazol-5-yl)ethyl phosphate => Thiamin monophosphate. Reaction R10712.
Step 6: Thiamin monophosphate => Thiamin diphosphate. ATP + Thiamin monophosphate <=> ADP + Thiamin diphosphate (R00617, EC 2.7.4.16). Catalysed by thiamine-monophosphate kinase: thiL (RBB75_13815).

Further reactions
* Cobalt-precorrin 4 => Cobalt-precorrin 5A. Cobalt-precorrin 4 + S-Adenosyl-L-methionine <=> Cobalt-precorrin 5A + S-Adenosyl-L-homocysteine (R05810, EC 2.1.1.271). Catalysed by precorrin-4/cobalt-precorrin-4 C11-methyltransferase: cobM (RBB75_17245).
* Cobalt-dihydro-precorrin 6 => Cobalt-precorrin 7. Cobalt-dihydro-precorrin 6 + S-Adenosyl-L-methionine <=> Cobalt-precorrin 7 + S-Adenosyl-L-homocysteine + CO2 (R07774, EC 2.1.1.196). Catalysed by precorrin-6B C5,15-methyltransferase / cobalt-precorrin-6B C5,C15-methyltransferase: cbiE (RBB75_17235).
* Cobalt-precorrin 7 => Cobalt-precorrin 8. Cobalt-precorrin 7 + S-Adenosyl-L-methionine <=> Cobalt-precorrin 8 + S-Adenosyl-L-homocysteine (R07775, EC 2.1.1.289). Catalysed by precorrin-6B C5,15-methyltransferase / cobalt-precorrin-6B C5,C15-methyltransferase: cbiE.
* (1R,6R)-6-Hydroxy-2-succinylcyclohexa-2,4-diene-1-carboxylate => 2-Succinylbenzoate. 2-Succinylbenzoate + H2O <=> (1R,6R)-6-Hydroxy-2-succinylcyclohexa-2,4-diene-1-carboxylate (R04031, EC 4.2.1.113). Catalysed by o-succinylbenzoate synthase: menC (RBB75_15710).
* Precorrin 3A => Precorrin 3B. Precorrin 3A + Oxygen + NADH + H+ <=> Precorrin 3B + NAD+ + H2O (R05217, EC 1.14.13.83). Catalysed by precorrin-3B synthase: cobG (RBB75_17220).
* Precorrin 4 => Precorrin 5. S-Adenosyl-L-methionine + Precorrin 4 <=> S-Adenosyl-L-homocysteine + Precorrin 5 (R05181, EC 2.1.1.133). Catalysed by precorrin-4/cobalt-precorrin-4 C11-methyltransferase: cobM.
* Precorrin 5 => Precorrin 6X. Precorrin 6X + Acetate + S-Adenosyl-L-homocysteine <=> Precorrin 5 + S-Adenosyl-L-methionine + H2O (R05219, EC 2.1.1.152). Catalysed by precorrin-6A synthase: cobF (RBB75_17255).
* Precorrin 6Y => Precorrin 8X. 2 S-Adenosyl-L-methionine + Precorrin 6Y <=> 2 S-Adenosyl-L-homocysteine + Precorrin 8X + CO2 (R05149, EC 2.1.1.132). Catalysed by precorrin-6B C5,15-methyltransferase / cobalt-precorrin-6B C5,C15-methyltransferase: cbiE.
* GTP => 2,5-Diamino-6-(5-phospho-D-ribosylamino)pyrimidin-4(3H)-one. GTP + 4 H2O <=> Formate + 2,5-Diamino-6-(5-phospho-D-ribosylamino)pyrimidin-4(3H)-one + 2 Orthophosphate (R00425, EC 3.5.4.25). Catalysed by GTP cyclohydrolase II: ribA (RBB75_11655), ribA (RBB75_20010); 3,4-dihydroxy 2-butanone 4-phosphate synthase / GTP cyclohydrolase II: ribB (RBB75_18000).
* 2,5-Diamino-6-(5-phospho-D-ribosylamino)pyrimidin-4(3H)-one => 5-Amino-6-(5'-phosphoribosylamino)uracil. 2,5-Diamino-6-(5-phospho-D-ribosylamino)pyrimidin-4(3H)-one + H2O <=> 5-Amino-6-(5'-phosphoribosylamino)uracil + Ammonia (R03459, EC 3.5.4.26). Catalysed by diaminohydroxyphosphoribosylaminopyrimidine deaminase / 5-amino-6-(5-phosphoribosylamino)uracil reductase: ribD (RBB75_00930).
* 5-Amino-6-(5'-phosphoribosylamino)uracil => 5-Amino-6-(5'-phospho-D-ribitylamino)uracil. 5-Amino-6-(5'-phospho-D-ribitylamino)uracil + NADP+ <=> 5-Amino-6-(5'-phosphoribosylamino)uracil + NADPH + H+ (R03458, EC 1.1.1.193). Catalysed by diaminohydroxyphosphoribosylaminopyrimidine deaminase / 5-amino-6-(5-phosphoribosylamino)uracil reductase: ribD.
* D-Ribulose 5-phosphate => L-3,4-Dihydroxybutan-2-one 4-phosphate. D-Ribulose 5-phosphate <=> L-3,4-Dihydroxybutan-2-one 4-phosphate + Formate (R07281, EC 4.1.99.12). Catalysed by 3,4-dihydroxy 2-butanone 4-phosphate synthase / GTP cyclohydrolase II: ribB.
* 5-Amino-6-(1-D-ribitylamino)uracil + L-3,4-Dihydroxybutan-2-one 4-phosphate => 6,7-Dimethyl-8-(D-ribityl)lumazine. 5-Amino-6-(1-D-ribitylamino)uracil + L-3,4-Dihydroxybutan-2-one 4-phosphate <=> 6,7-Dimethyl-8-(D-ribityl)lumazine + 2 H2O + Orthophosphate (R04457, EC 2.5.1.78). Catalysed by 6,7-dimethyl-8-ribityllumazine synthase: ribH (RBB75_12140).
* Demethylmenaquinol => Menaquinol. Demethylmenaquinol + S-Adenosyl-L-methionine <=> Menaquinol + S-Adenosyl-L-homocysteine (R09736, EC 2.1.1.163). Catalysed by demethylmenaquinone methyltransferase / 2-methoxy-6-polyprenyl-1,4-benzoquinol methylase: ubiE (RBB75_02265).
* 2-Methoxy-6-all-trans-polyprenyl-1,4-benzoquinol => 5-Methoxy-2-methyl-3-(all-trans-polyprenyl)benzene-1,4-diol. S-Adenosyl-L-methionine + 2-Methoxy-6-all-trans-polyprenyl-1,4-benzoquinol <=> S-Adenosyl-L-homocysteine + 5-Methoxy-2-methyl-3-(all-trans-polyprenyl)benzene-1,4-diol (R09737, EC 2.1.1.201). Catalysed by demethylmenaquinone methyltransferase / 2-methoxy-6-polyprenyl-1,4-benzoquinol methylase: ubiE.
* Coproporphyrinogen III => Coproporphyrin III. Coproporphyrinogen III + 3 Oxygen <=> Coproporphyrin III + 3 Hydrogen peroxide (R04178, EC 1.3.3.15). Catalysed by protoporphyrinogen/coproporphyrinogen III oxidase: hemG.
* D-Fructose 6-phosphate => D-Mannose 6-phosphate. D-Mannose 6-phosphate <=> D-Fructose 6-phosphate (R00772, EC 5.3.1.8). Catalysed by mannose-6-phosphate isomerase: RBB75_15305.
* 6-(Hydroxymethyl)-7,8-dihydropterin => Dihydropteroate. 6-(Hydroxymethyl)-7,8-dihydropterin + 4-Aminobenzoate <=> Dihydropteroate + H2O (R03066, EC 2.5.1.15). Catalysed by dihydropteroate synthase: folP (RBB75_08845).
* 6-Hydroxymethyl-7,8-dihydropterin diphosphate => Dihydropteroate. 6-Hydroxymethyl-7,8-dihydropterin diphosphate + 4-Aminobenzoate <=> Diphosphate + Dihydropteroate (R03067, EC 2.5.1.15). Catalysed by dihydropteroate synthase: folP.
* D-Glucose 1-phosphate => UDP-glucose. UTP + D-Glucose 1-phosphate <=> Diphosphate + UDP-glucose (R00289, EC 2.7.7.9). Catalysed by UTP--glucose-1-phosphate uridylyltransferase: galU (RBB75_09400).
* beta-D-Glucuronoside => D-Glucuronate. H2O + beta-D-Glucuronoside <=> D-Glucuronate + Alcohol (R01478, EC 3.2.1.31). Catalysed by beta-glucuronidase: RBB75_09025.
* Pyridoxine phosphate => Pyridoxal phosphate. Pyridoxine phosphate + Oxygen <=> Hydrogen peroxide + Pyridoxal phosphate (R00278, EC 1.4.3.5). Catalysed by pyridoxamine 5'-phosphate oxidase: pdxH (RBB75_16075).
* Pantetheine 4'-phosphate => Dephospho-CoA. ATP + Pantetheine 4'-phosphate <=> Diphosphate + Dephospho-CoA (R03035, EC 2.7.7.3). Catalysed by pantetheine-phosphate adenylyltransferase: coaD (RBB75_12995).
* L-Glutamine => Carbamoyl phosphate. 2 ATP + L-Glutamine + HCO3- + H2O <=> 2 ADP + Orthophosphate + L-Glutamate + Carbamoyl phosphate (R00575, EC 6.3.5.5). Catalysed by carbamoyl-phosphate synthase large subunit: carB (RBB75_17570); carbamoyl-phosphate synthase small subunit: carA (RBB75_17565).
* N-Carbamoyl-L-aspartate => (S)-Dihydroorotate. (S)-Dihydroorotate + H2O <=> N-Carbamoyl-L-aspartate (R01993, EC 3.5.2.3). Catalysed by dihydroorotase: RBB75_05675.
* Orotidine 5'-phosphate => UMP. Orotidine 5'-phosphate <=> UMP + CO2 (R00965, EC 4.1.1.23). Catalysed by orotidine-5'-phosphate decarboxylase: pyrF (RBB75_17725).
* 3-[(1-Carboxyvinyl)oxy]benzoate => 6-Amino-6-deoxyfutalosine. S-Adenosyl-L-methionine + 3-[(1-Carboxyvinyl)oxy]benzoate + H2O <=> 6-Amino-6-deoxyfutalosine + L-Methionine + HCO3- (R10667, EC 2.5.1.120). Catalysed by aminodeoxyfutalosine synthase: mqnE (RBB75_20145).
* 6-Amino-6-deoxyfutalosine => Futalosine. 6-Amino-6-deoxyfutalosine + H2O <=> Futalosine + Ammonia (R10695, EC 3.5.4.40). Catalysed by aminodeoxyfutalosine deaminase: add (RBB75_10230).
* Dephospho-CoA => CoA. ATP + Dephospho-CoA <=> ADP + CoA (R00130, EC 2.7.1.24). Catalysed by dephospho-CoA kinase: coaE (RBB75_05425).
* GTP => (8S)-3',8-Cyclo-7,8-dihydroguanosine 5'-triphosphate. GTP + S-Adenosyl-L-methionine + Reduced acceptor <=> (8S)-3',8-Cyclo-7,8-dihydroguanosine 5'-triphosphate + 5'-Deoxyadenosine + L-Methionine + Acceptor (R09394, EC 4.1.99.22). Catalysed by GTP 3',8-cyclase: moaA (RBB75_10670).
* (8S)-3',8-Cyclo-7,8-dihydroguanosine 5'-triphosphate => Precursor Z. (8S)-3',8-Cyclo-7,8-dihydroguanosine 5'-triphosphate + H2O <=> Precursor Z + Diphosphate (R11372, EC 4.6.1.17). Catalysed by cyclic pyranopterin monophosphate synthase: moaC (RBB75_03455).
* Tetrahydrofolate => 5,10-Methylenetetrahydrofolate. 5,10-Methylenetetrahydrofolate + Glycine + H2O <=> Tetrahydrofolate + L-Serine (R00945, EC 2.1.2.1). Catalysed by glycine hydroxymethyltransferase: glyA (RBB75_07370).
* 12,18-Didecarboxysiroheme <=> Fe-coproporphyrin III (R12001). Catalysed by Fe-coproporphyrin III synthase: RBB75_11610.
* D-Ribose 5-phosphate + D-Glyceraldehyde 3-phosphate + L-Glutamine => Pyridoxal phosphate. D-Ribose 5-phosphate + D-Glyceraldehyde 3-phosphate + L-Glutamine <=> Pyridoxal phosphate + L-Glutamate + 3 H2O + Orthophosphate (R10089, EC 4.3.3.6). Catalysed by pyridoxal 5'-phosphate synthase pdxS subunit: pdxS (RBB75_18055); pyridoxal 5'-phosphate synthase pdxT subunit: pdxT (RBB75_18075).
* Heme => Heme O. Heme + H2O + trans,trans-Farnesyl diphosphate <=> Heme O + Diphosphate (R07411, EC 2.5.1.141). Catalysed by heme o synthase: cyoE (RBB75_15525).
* GTP => 7,8-Dihydroneopterin 3'-triphosphate. GTP + H2O <=> 7,8-Dihydroneopterin 3'-triphosphate + Formate (R00424, EC 3.5.4.16). Catalysed by GTP cyclohydrolase IA: folE (RBB75_15930).
* 7,8-Dihydroneopterin 3'-triphosphate => 6-Pyruvoyltetrahydropterin. 7,8-Dihydroneopterin 3'-triphosphate <=> 6-Pyruvoyltetrahydropterin + Triphosphate (R04286, EC 4.2.3.12). Catalysed by 6-pyruvoyltetrahydropterin/6-carboxytetrahydropterin synthase: RBB75_15925.
* 4-Amino-5-hydroxymethyl-2-methylpyrimidine => 4-Amino-2-methyl-5-(phosphooxymethyl)pyrimidine. ATP + 4-Amino-5-hydroxymethyl-2-methylpyrimidine <=> ADP + 4-Amino-2-methyl-5-(phosphooxymethyl)pyrimidine (R03471, EC 2.7.1.49). Catalysed by hydroxymethylpyrimidine/phosphomethylpyrimidine kinase: thiD.
* Enzyme N6-(dihydrolipoyl)lysine <=> Enzyme N6-(lipoyl)lysine. Enzyme N6-(dihydrolipoyl)lysine + NAD+ <=> Enzyme N6-(lipoyl)lysine + NADH + H+ (R07618, EC 1.8.1.4). Catalysed by dihydrolipoyl dehydrogenase: lpdA (RBB75_07550).
* L-Methionine => S-Adenosyl-L-methionine. Orthophosphate + Diphosphate + S-Adenosyl-L-methionine <=> ATP + L-Methionine + H2O (R00177, EC 2.5.1.6). Catalysed by S-adenosylmethionine synthetase: metK (RBB75_11070).
* Nicotinamide => Nicotinate. Nicotinamide + H2O <=> Nicotinate + Ammonia (R01268, EC 3.5.1.19). Catalysed by nicotinamidase/pyrazinamidase: pncA (RBB75_14570).
* Nicotinate => Nicotinate D-ribonucleotide. Nicotinate D-ribonucleotide + Diphosphate + ADP + Orthophosphate <=> Nicotinate + 5-Phospho-alpha-D-ribose 1-diphosphate + ATP + H2O + H+ (R01724, EC 6.3.4.21). Catalysed by nicotinate phosphoribosyltransferase: pncB (RBB75_16330).
* Reduced FMN => Dimethylbenzimidazole. Reduced FMN + Oxygen <=> Dimethylbenzimidazole + D-Erythrose 4-phosphate + H2O (R09083, EC 1.13.11.79). Catalysed by 5,6-dimethylbenzimidazole synthase: bluB (RBB75_04660).

Other genes on the map
* folK (RBB75_07045): 2-amino-4-hydroxy-6-hydroxymethyldihydropteridine diphosphokinase [K00950; EC 2.7.6.3]

Modules complete in this genome
* Adenine ribonucleotide biosynthesis, IMP => ADP,ATP (M00049)
* Coenzyme A biosynthesis, pantothenate => CoA (M00120)
* Cobalamin biosynthesis, cobyrinate a,c-diamide => cobalamin (M00122)
* Siroheme biosynthesis, glutamyl-tRNA => siroheme (M00846)
* Lipoic acid biosynthesis, plants and bacteria, octanoyl-ACP => dihydrolipoyl-E2/H (M00881)
* Pyridoxal phosphate biosynthesis, R5P + glyceraldehyde-3P + glutamine => pyridoxal-P (M00916)
